Transport, periplasmatic in Escherichia coli P0299438 10 (part 5 of 6)
Subsystem of AGORA2 Escherichia coli P0299438 10, a genome-scale metabolic model of Escherichia coli P0299438 10, version 2.01. It holds 1141 reactions.

- D-Mannitol [extracellular space] <-> D-Mannitol [periplasm]. D-Mannitol diffusion extracellular to periplasm, no gene assigned.
- D-Mannitol [periplasm] + Phosphoenolpyruvate [cytosol] -> D-Mannitol 1-phosphate [cytosol] + Pyruvate [cytosol]. mannitol transport via PEP:Pyr PTS, periplasmatic, no gene assigned.
- 3-(n-Morpholino)Propanesulfonic Acid [extracellular space] <-> 3-(n-Morpholino)Propanesulfonic Acid [periplasm]. 3-(n-Morpholino)Propanesulfonic Acid diffusion extracellular to periplasm, no gene assigned.
- ATP [cytosol] + H2O [cytosol] + 3-(n-Morpholino)Propanesulfonic Acid [periplasm] -> ADP [cytosol] + H+ [cytosol] + 3-(n-Morpholino)Propanesulfonic Acid [cytosol] + phosphate [cytosol]. MOPS transport via ABC system, periplasmatic, no gene assigned.
- Menaquinone 7 [cytosol] -> Menaquinone 7 [periplasm]. Menaquinone 7 secretion, periplasmatic, no gene assigned.
- Menaquinone 7 [extracellular space] <-> Menaquinone 7 [periplasm]. Menaquinone 7 diffusion extracellular to periplasm, no gene assigned.
- Morphine 3-Glucuronide [extracellular space] <-> Morphine 3-Glucuronide [periplasm]. Morphine 3-Glucuronide diffusion extracellular to periplasm, no gene assigned.
- H+ [periplasm] + Morphine 3-Glucuronide [periplasm] -> H+ [cytosol] + Morphine 3-Glucuronide [cytosol]. Glucuronate transport in via proton symport Morphine 3-Glucuronide, periplasmatic, no gene assigned.
- Morphine 6-Glucuronide [extracellular space] <-> Morphine 6-Glucuronide [periplasm]. Morphine 6-Glucuronide diffusion extracellular to periplasm, no gene assigned.
- H+ [periplasm] + Morphine 6-Glucuronide [periplasm] -> H+ [cytosol] + Morphine 6-Glucuronide [cytosol]. Glucuronate transport in via proton symport Morphine 6-Glucuronide, periplasmatic, no gene assigned.
- Morphine [cytosol] -> Morphine [periplasm]. beta-glucuronidase reaction product export Morphine, periplasmatic, no gene assigned.
- Morphine [extracellular space] <-> Morphine [periplasm]. Morphine diffusion extracellular to periplasm, no gene assigned.
- methanesulfonate [extracellular space] <-> methanesulfonate [periplasm]. methanesulfonate diffusion extracellular to periplasm, no gene assigned.
- ATP [cytosol] + H2O [cytosol] + methanesulfonate [periplasm] -> ADP [cytosol] + H+ [cytosol] + methanesulfonate [cytosol] + phosphate [cytosol]. methanesulfonate transport via ABC system (periplasm), periplasmatic, no gene assigned.
- 5-Methyltetrahydrofolate [cytosol] -> 5-Methyltetrahydrofolate [periplasm]. Transport of Thf, Extracellular , periplasmatic, no gene assigned.
- Metronidazole Beta-D-Glucuronide [extracellular space] <-> Metronidazole Beta-D-Glucuronide [periplasm]. Metronidazole Beta-D-Glucuronide diffusion extracellular to periplasm, no gene assigned.
- H+ [periplasm] + Metronidazole Beta-D-Glucuronide [periplasm] -> H+ [cytosol] + Metronidazole Beta-D-Glucuronide [cytosol]. Glucuronate transport in via proton symport Metronidazole Beta-D-Glucuronide, periplasmatic, no gene assigned.
- Metronidazole [cytosol] -> Metronidazole [periplasm]. beta-glucuronidase reaction product export Metronidazole, periplasmatic, no gene assigned.
- Metronidazole [extracellular space] <-> Metronidazole [periplasm]. Metronidazole diffusion extracellular to periplasm, no gene assigned.
- Sodium [extracellular space] <-> Sodium [periplasm]. Sodium diffusion extracellular to periplasm, no gene assigned.
- H+ [cytosol] + Nicotinate [cytosol] <-> H+ [periplasm] + Nicotinate [periplasm]. Nicotinic acid transport by proton symport reversible, periplasmatic, no gene assigned.
- Nicotinate [extracellular space] <-> Nicotinate [periplasm]. Nicotinate diffusion extracellular to periplasm, no gene assigned.
- H+ [periplasm] + Sodium [cytosol] <-> H+ [cytosol] + Sodium [periplasm]. Sodium Proton Antiporter (H:Na Is 1:1), periplasmatic, no gene assigned.
- H+ [cytosol] + Nicotinamide [cytosol] <-> H+ [periplasm] + Nicotinamide [periplasm]. Nicotinamide transport by proton symport reversible, periplasmatic, no gene assigned.
- Nicotinamide [extracellular space] <-> Nicotinamide [periplasm]. Nicotinamide diffusion extracellular to periplasm, no gene assigned.
- Nitrosochloramphenicol [extracellular space] <-> Nitrosochloramphenicol [periplasm]. Nitrosochloramphenicol diffusion extracellular to periplasm, no gene assigned.
- Ammonium [periplasm] <-> Ammonium [cytosol]. Transport of Ammonium ion, periplasmatic, no gene assigned.
- Ammonium [extracellular space] <-> Ammonium [periplasm]. Ammonium diffusion extracellular to periplasm, no gene assigned.
- NMN [extracellular space] <-> NMN [periplasm]. NMN diffusion extracellular to periplasm, no gene assigned.
- NMN [periplasm] -> NMN [cytosol]. NMN permease, periplasmatic, no gene assigned.
- Nitrite [extracellular space] <-> Nitrite [periplasm]. Nitrite diffusion extracellular to periplasm, no gene assigned.
- H+ [periplasm] + Nitrite [periplasm] -> H+ [cytosol] + Nitrite [cytosol]. nitrite transport in via proton symport, irreversible, periplasmatic, no gene assigned.
- Nitrite [cytosol] + Nitrate [periplasm] -> Nitrite [periplasm] + Nitrate [cytosol]. nitrate transport in via nitrite antiport, periplasmatic, no gene assigned.
- Nitrate [extracellular space] <-> Nitrate [periplasm]. Nitrate diffusion extracellular to periplasm, no gene assigned.
- ATP [cytosol] + H2O [cytosol] + Nitrate [periplasm] -> ADP [cytosol] + H+ [cytosol] + Nitrate [cytosol] + phosphate [cytosol]. nitrate transport via ABC system, periplasmatic (EC 3.6.3.26), no gene assigned.
- H+ [periplasm] + Nitrate [periplasm] -> H+ [cytosol] + Nitrate [cytosol]. nitrate transport in via proton symport, periplasmatic, no gene assigned.
- Nisoldipine (M5) Glucuronide [extracellular space] <-> Nisoldipine (M5) Glucuronide [periplasm]. Nisoldipine (M5) Glucuronide diffusion extracellular to periplasm, no gene assigned.
- H+ [periplasm] + Nisoldipine (M5) Glucuronide [periplasm] -> H+ [cytosol] + Nisoldipine (M5) Glucuronide [cytosol]. Glucuronate transport in via proton symport Nisoldipine (M5) Glucuronide, periplasmatic, no gene assigned.
- Nisoldipine (M5) [cytosol] -> Nisoldipine (M5) [periplasm]. beta-glucuronidase reaction product export Nisoldipine (M5), periplasmatic, no gene assigned.
- Nisoldipine (M5) [extracellular space] <-> Nisoldipine (M5) [periplasm]. Nisoldipine (M5) diffusion extracellular to periplasm, no gene assigned.
- Norverapamil Glucuronide [extracellular space] <-> Norverapamil Glucuronide [periplasm]. Norverapamil Glucuronide diffusion extracellular to periplasm, no gene assigned.
- H+ [periplasm] + Norverapamil Glucuronide [periplasm] -> H+ [cytosol] + Norverapamil Glucuronide [cytosol]. Glucuronate transport in via proton symport Norverapamil Glucuronide, periplasmatic, no gene assigned.
- Norverapamil [extracellular space] <-> Norverapamil [periplasm]. Norverapamil diffusion extracellular to periplasm, no gene assigned.
- Nitrazepam, Benzalin, Neozepam [extracellular space] <-> Nitrazepam, Benzalin, Neozepam [periplasm]. Nitrazepam, Benzalin, Neozepam diffusion extracellular to periplasm, no gene assigned.
- N-Hydroxylated Phenacetin Glucuronide [extracellular space] <-> N-Hydroxylated Phenacetin Glucuronide [periplasm]. N-Hydroxylated Phenacetin Glucuronide diffusion extracellular to periplasm, no gene assigned.
- N-Hydroxylated Phenacetin Glucuronide [periplasm] + H+ [periplasm] -> N-Hydroxylated Phenacetin Glucuronide [cytosol] + H+ [cytosol]. Glucuronate transport in via proton symport N-Hydroxylated Phenacetin Glucuronide, periplasmatic, no gene assigned.
- N-Hydroxylated Phenacetin [cytosol] -> N-Hydroxylated Phenacetin [periplasm]. beta-glucuronidase reaction product export N-Hydroxylated Phenacetin, periplasmatic, no gene assigned.
- N-Hydroxylated Phenacetin [extracellular space] <-> N-Hydroxylated Phenacetin [periplasm]. N-Hydroxylated Phenacetin diffusion extracellular to periplasm, no gene assigned.
- O2 [periplasm] -> O2 [cytosol]. O2 transport in via diffusion, periplasmatic, no gene assigned.
- O2 [extracellular space] <-> O2 [periplasm]. O2 diffusion extracellular to periplasm, no gene assigned.
- octadecanoate (n-C18:0) [extracellular space] <-> octadecanoate (n-C18:0) [periplasm]. octadecanoate (n-C18:0) diffusion extracellular to periplasm, no gene assigned.
- H+ [periplasm] + octadecanoate (n-C18:0) [periplasm] -> H+ [cytosol] + octadecanoate (n-C18:0) [cytosol]. Octadecanoate transport via proton symport, periplasmatic, no gene assigned.
- O-Desmethylepigalantamine Glucuronide [extracellular space] <-> O-Desmethylepigalantamine Glucuronide [periplasm]. O-Desmethylepigalantamine Glucuronide diffusion extracellular to periplasm, no gene assigned.
- H+ [periplasm] + O-Desmethylepigalantamine Glucuronide [periplasm] -> H+ [cytosol] + O-Desmethylepigalantamine Glucuronide [cytosol]. Glucuronate transport in via proton symport O-Desmethylepigalantamine Glucuronide, periplasmatic, no gene assigned.
- O-Desmethylepigalantamine [cytosol] -> O-Desmethylepigalantamine [periplasm]. beta-glucuronidase reaction product export O-Desmethylepigalantamine, periplasmatic, no gene assigned.
- O-Desmethylepigalantamine [extracellular space] <-> O-Desmethylepigalantamine [periplasm]. O-Desmethylepigalantamine diffusion extracellular to periplasm, no gene assigned.
- O-Desmethylgalantamine Glucuronide [extracellular space] <-> O-Desmethylgalantamine Glucuronide [periplasm]. O-Desmethylgalantamine Glucuronide diffusion extracellular to periplasm, no gene assigned.
- H+ [periplasm] + O-Desmethylgalantamine Glucuronide [periplasm] -> H+ [cytosol] + O-Desmethylgalantamine Glucuronide [cytosol]. Glucuronate transport in via proton symport O-Desmethylgalantamine Glucuronide, periplasmatic, no gene assigned.
- O-Desmethylgalantamine [cytosol] -> O-Desmethylgalantamine [periplasm]. beta-glucuronidase reaction product export O-Desmethylgalantamine, periplasmatic, no gene assigned.
- O-Desmethylgalantamine [extracellular space] <-> O-Desmethylgalantamine [periplasm]. O-Desmethylgalantamine diffusion extracellular to periplasm, no gene assigned.
- Etravarine Monohydroxylated Glucuronide (M7) [extracellular space] <-> Etravarine Monohydroxylated Glucuronide (M7) [periplasm]. Etravarine Monohydroxylated Glucuronide (M7) diffusion extracellular to periplasm, no gene assigned.
- H+ [periplasm] + Etravarine Monohydroxylated Glucuronide (M7) [periplasm] -> H+ [cytosol] + Etravarine Monohydroxylated Glucuronide (M7) [cytosol]. Glucuronate transport in via proton symport Etravarine Monohydroxylated Glucuronide (M7), periplasmatic, no gene assigned.
- Etravarine Monohydroxylated (M1, M2, M3) [cytosol] -> Etravarine Monohydroxylated (M1, M2, M3) [periplasm]. beta-glucuronidase reaction product export Etravarine Monohydroxylated (M1  M2  M3), periplasmatic, no gene assigned.
- Etravarine Monohydroxylated (M1, M2, M3) [extracellular space] <-> Etravarine Monohydroxylated (M1, M2, M3) [periplasm]. Etravarine Monohydroxylated (M1, M2, M3) diffusion extracellular to periplasm, no gene assigned.
- Phenobarbital O-Glucuronide [extracellular space] <-> Phenobarbital O-Glucuronide [periplasm]. Phenobarbital O-Glucuronide diffusion extracellular to periplasm, no gene assigned.
- H+ [periplasm] + Phenobarbital O-Glucuronide [periplasm] -> H+ [cytosol] + Phenobarbital O-Glucuronide [cytosol]. Glucuronate transport in via proton symport Phenobarbital O-Glucuronide, periplasmatic, no gene assigned.
- P-Hydroxyphenobarbital [cytosol] -> P-Hydroxyphenobarbital [periplasm]. beta-glucuronidase reaction product export P-Hydroxyphenobarbital, periplasmatic, no gene assigned.
- P-Hydroxyphenobarbital [extracellular space] <-> P-Hydroxyphenobarbital [periplasm]. P-Hydroxyphenobarbital diffusion extracellular to periplasm, no gene assigned.
- phenylacetate [extracellular space] <-> phenylacetate [periplasm]. phenylacetate diffusion extracellular to periplasm, no gene assigned.
- H+ [periplasm] + phenylacetate [periplasm] <-> H+ [cytosol] + phenylacetate [cytosol]. phenylacetate transport in via proton symporter, periplasmatic, no gene assigned.
- Lead [extracellular space] <-> Lead [periplasm]. Lead diffusion extracellular to periplasm, no gene assigned.
- ATP [cytosol] + H2O [cytosol] + Lead [cytosol] -> ADP [cytosol] + H+ [cytosol] + Lead [periplasm] + phosphate [cytosol]. Lead (Pb+2) ABC transporter, periplasmatic, no gene assigned.
- p-Cresol [extracellular space] <-> p-Cresol [periplasm]. p-Cresol diffusion extracellular to periplasm, no gene assigned.
- H+ [periplasm] + p-Cresol [periplasm] <-> H+ [cytosol] + p-Cresol [cytosol]. p-cresol transport via proton symport, periplasmatic, no gene assigned.
- Protoheme [extracellular space] <-> Protoheme [periplasm]. Protoheme diffusion extracellular to periplasm, no gene assigned.
- ATP [cytosol] + H2O [cytosol] + Protoheme [periplasm] -> ADP [cytosol] + H+ [cytosol] + Protoheme [cytosol] + phosphate [cytosol]. Heme transport via ABC system, periplasmatic, no gene assigned.
- L-phenylalanine [extracellular space] <-> L-phenylalanine [periplasm]. L-phenylalanine diffusion extracellular to periplasm, no gene assigned.
- H+ [periplasm] + L-phenylalanine [periplasm] -> H+ [cytosol] + L-phenylalanine [cytosol]. L-phenylalanine transport via proton symport, periplasmatic, no gene assigned.
- L-phenylalanine [periplasm] <-> L-phenylalanine [cytosol]. Transport of L-Phenylalanine  via Diffusion, periplasmatic, no gene assigned.
- 3-(3-Hydroxyphenyl)Propionate Glucuronide [extracellular space] <-> 3-(3-Hydroxyphenyl)Propionate Glucuronide [periplasm]. 3-(3-Hydroxyphenyl)Propionate Glucuronide diffusion extracellular to periplasm, no gene assigned.
- H+ [periplasm] + 3-(3-Hydroxyphenyl)Propionate Glucuronide [periplasm] -> H+ [cytosol] + 3-(3-Hydroxyphenyl)Propionate Glucuronide [cytosol]. Glucuronate transport in via proton symport 3-(3-Hydroxyphenyl)Propionate Glucuronide, periplasmatic, no gene assigned.
- p-hydroxyphenylpropionic acid [cytosol] -> p-hydroxyphenylpropionic acid [periplasm]. beta-glucuronidase reaction product export 3-(3-hydroxyphenyl)propionate, periplasmatic, no gene assigned.
- p-hydroxyphenylpropionic acid [extracellular space] <-> p-hydroxyphenylpropionic acid [periplasm]. p-hydroxyphenylpropionic acid diffusion extracellular to periplasm, no gene assigned.
- Phenacetin Glucuronide [extracellular space] <-> Phenacetin Glucuronide [periplasm]. Phenacetin Glucuronide diffusion extracellular to periplasm, no gene assigned.
- H+ [periplasm] + Phenacetin Glucuronide [periplasm] -> H+ [cytosol] + Phenacetin Glucuronide [cytosol]. Glucuronate transport in via proton symport Phenacetin Glucuronide, periplasmatic, no gene assigned.
- Pimelate [extracellular space] <-> Pimelate [periplasm]. Pimelate diffusion extracellular to periplasm, no gene assigned.
- Pimelate [periplasm] <-> Pimelate [cytosol]. pimelate transport via diffusion, reversible, periplasmatic, no gene assigned.
- ATP [cytosol] + H2O [cytosol] + phosphate [periplasm] -> ADP [cytosol] + H+ [cytosol] + 2 phosphate [cytosol]. phosphate transport via ABC system, periplasmatic, no gene assigned.
- H+ [periplasm] + phosphate [periplasm] -> H+ [cytosol] + phosphate [cytosol]. PIt6b irreversible, periplasmatic, no gene assigned.
- 3 Sodium [periplasm] + phosphate [periplasm] -> 3 Sodium [cytosol] + phosphate [cytosol]. PIt7ir, periplasmatic, no gene assigned.
- phosphate [extracellular space] <-> phosphate [periplasm]. hydrogenphosphate diffusion extracellular to periplasm, no gene assigned.
- (R)-Pantothenate [extracellular space] <-> (R)-Pantothenate [periplasm]. (R)-Pantothenate diffusion extracellular to periplasm, no gene assigned.
- Sodium [periplasm] + (R)-Pantothenate [periplasm] -> Sodium [cytosol] + (R)-Pantothenate [cytosol]. Pantothenate sodium symporter, periplasmatic, no gene assigned.
- H+ [cytosol] + Propionate [cytosol] <-> H+ [periplasm] + Propionate [periplasm]. Propionate transport via proton symport reversible, periplasmatic, no gene assigned.
- Propionate [extracellular space] <-> Propionate [periplasm]. propionate diffusion extracellular to periplasm, no gene assigned.
- H+ [cytosol] + Diphosphate [cytosol] -> H+ [periplasm] + Diphosphate [periplasm]. Diphosphate export via proton symport, periplasmatic, no gene assigned.
- Diphosphate [extracellular space] <-> Diphosphate [periplasm]. Diphosphate diffusion extracellular to periplasm, no gene assigned.
- Phenylpropanoate [extracellular space] <-> Phenylpropanoate [periplasm]. Phenylpropanoate diffusion extracellular to periplasm, no gene assigned.
- H+ [periplasm] + Phenylpropanoate [periplasm] <-> H+ [cytosol] + Phenylpropanoate [cytosol]. 3-phenylpropionate transport via proton symport, reversible, periplasmatic, no gene assigned.
- Probenecid Acyl Beta-D-Glucuronide [extracellular space] <-> Probenecid Acyl Beta-D-Glucuronide [periplasm]. Probenecid Acyl Beta-D-Glucuronide diffusion extracellular to periplasm, no gene assigned.
- H+ [periplasm] + Probenecid Acyl Beta-D-Glucuronide [periplasm] -> H+ [cytosol] + Probenecid Acyl Beta-D-Glucuronide [cytosol]. Glucuronate transport in via proton symport Probenecid Acyl Beta-D-Glucuronide, periplasmatic, no gene assigned.
- Probenecid [cytosol] -> Probenecid [periplasm]. beta-glucuronidase reaction product export Probenecid, periplasmatic, no gene assigned.
- Probenecid [extracellular space] <-> Probenecid [periplasm]. Probenecid diffusion extracellular to periplasm, no gene assigned.
- Prontosil Glucuronide [extracellular space] <-> Prontosil Glucuronide [periplasm]. Prontosil Glucuronide diffusion extracellular to periplasm, no gene assigned.
- H+ [periplasm] + Prontosil Glucuronide [periplasm] -> H+ [cytosol] + Prontosil Glucuronide [cytosol]. Glucuronate transport in via proton symport Prontosil Glucuronide, periplasmatic, no gene assigned.
- Prontosil [cytosol] -> Prontosil [periplasm]. beta-glucuronidase reaction product export Prontosil, periplasmatic, no gene assigned.
- Prontosil [extracellular space] <-> Prontosil [periplasm]. Prontosil diffusion extracellular to periplasm, no gene assigned.
- Propranolol Glucuronide [extracellular space] <-> Propranolol Glucuronide [periplasm]. Propranolol Glucuronide diffusion extracellular to periplasm, no gene assigned.
- H+ [periplasm] + Propranolol Glucuronide [periplasm] -> H+ [cytosol] + Propranolol Glucuronide [cytosol]. Glucuronate transport in via proton symport Propranolol Glucuronide, periplasmatic, no gene assigned.
- Propranolol [cytosol] -> Propranolol [periplasm]. beta-glucuronidase reaction product export Propranolol, periplasmatic, no gene assigned.
- Propranolol [extracellular space] <-> Propranolol [periplasm]. Propranolol diffusion extracellular to periplasm, no gene assigned.
- L-proline [extracellular space] <-> L-proline [periplasm]. L-proline diffusion extracellular to periplasm, no gene assigned.
- L-proline [periplasm] <-> L-proline [cytosol]. Transport of Proline via Pat4, periplasmatic, no gene assigned.
- ATP [cytosol] + H2O [cytosol] + L-proline [periplasm] -> ADP [cytosol] + H+ [cytosol] + phosphate [cytosol] + L-proline [cytosol]. L-proline transport via ABC system, periplasmatic, no gene assigned.
- H+ [periplasm] + L-proline [periplasm] -> H+ [cytosol] + L-proline [cytosol]. L proline transport in via proton symport, periplasmatic, no gene assigned.
- Sodium [periplasm] + L-proline [periplasm] -> Sodium [cytosol] + L-proline [cytosol]. Na+/Proline-L Symporter, periplasmatic, no gene assigned.
- Paroxetine Mii Glucuronide [extracellular space] <-> Paroxetine Mii Glucuronide [periplasm]. Paroxetine Mii Glucuronide diffusion extracellular to periplasm, no gene assigned.
- H+ [periplasm] + Paroxetine Mii Glucuronide [periplasm] -> H+ [cytosol] + Paroxetine Mii Glucuronide [cytosol]. Glucuronate transport in via proton symport Paroxetine Mii Glucuronide, periplasmatic, no gene assigned.
- Paroxetine Mii [cytosol] -> Paroxetine Mii [periplasm]. beta-glucuronidase reaction product export Paroxetine Mii, periplasmatic, no gene assigned.
- Paroxetine Mii [extracellular space] <-> Paroxetine Mii [periplasm]. Paroxetine Mii diffusion extracellular to periplasm, no gene assigned.
- Paroxetine Mi Glucuronide [extracellular space] <-> Paroxetine Mi Glucuronide [periplasm]. Paroxetine Mi Glucuronide diffusion extracellular to periplasm, no gene assigned.
- H+ [periplasm] + Paroxetine Mi Glucuronide [periplasm] -> H+ [cytosol] + Paroxetine Mi Glucuronide [cytosol]. Glucuronate transport in via proton symport Paroxetine Mi Glucuronide, periplasmatic, no gene assigned.
- Paroxetine Mi [cytosol] -> Paroxetine Mi [periplasm]. beta-glucuronidase reaction product export Paroxetine Mi, periplasmatic, no gene assigned.
- Paroxetine Mi [extracellular space] <-> Paroxetine Mi [periplasm]. Paroxetine Mi diffusion extracellular to periplasm, no gene assigned.
- pitavastatin-glucuronide [extracellular space] <-> pitavastatin-glucuronide [periplasm]. pitavastatin-glucuronide diffusion extracellular to periplasm, no gene assigned.
- H+ [periplasm] + pitavastatin-glucuronide [periplasm] -> H+ [cytosol] + pitavastatin-glucuronide [cytosol]. Glucuronate transport in via proton symport pitavastatin-glucuronide, periplasmatic, no gene assigned.
- pitavastatin [cytosol] -> pitavastatin [periplasm]. beta-glucuronidase reaction product export pitavastatin, periplasmatic, no gene assigned.
- pitavastatin [extracellular space] <-> pitavastatin [periplasm]. pitavastatin diffusion extracellular to periplasm, no gene assigned.
- pravastatin glucuronide [extracellular space] <-> pravastatin glucuronide [periplasm]. pravastatin glucuronide diffusion extracellular to periplasm, no gene assigned.
- H+ [periplasm] + pravastatin glucuronide [periplasm] -> H+ [cytosol] + pravastatin glucuronide [cytosol]. Glucuronate transport in via proton symport pravastatin glucuronide, periplasmatic, no gene assigned.
- pravastatin [cytosol] -> pravastatin [periplasm]. beta-glucuronidase reaction product export pravastatin, periplasmatic, no gene assigned.
- pravastatin [extracellular space] <-> pravastatin [periplasm]. pravastatin diffusion extracellular to periplasm, no gene assigned.
- Pyridoxamine [extracellular space] <-> Pyridoxamine [periplasm]. Pyridoxamine diffusion extracellular to periplasm, no gene assigned.
- ATP [cytosol] + H2O [cytosol] + Pyridoxamine [periplasm] -> ADP [cytosol] + H+ [cytosol] + phosphate [cytosol] + Pyridoxamine [cytosol]. Pyridoxamine transport via ECF transporter, periplasmatic, no gene assigned.
- Pyridoxine [extracellular space] <-> Pyridoxine [periplasm]. Pyridoxine diffusion extracellular to periplasm, no gene assigned.
- ATP [cytosol] + H2O [cytosol] + Pyridoxine [periplasm] -> ADP [cytosol] + H+ [cytosol] + phosphate [cytosol] + Pyridoxine [cytosol]. Pyridoxine transport via ECF transporter, periplasmatic, no gene assigned.
- Pyridoxal [extracellular space] <-> Pyridoxal [periplasm]. Pyridoxal diffusion extracellular to periplasm, no gene assigned.
- ATP [cytosol] + H2O [cytosol] + Pyridoxal [periplasm] -> ADP [cytosol] + H+ [cytosol] + phosphate [cytosol] + Pyridoxal [cytosol]. Pyridoxal transport via ECF transporter, periplasmatic, no gene assigned.
- Ubiquinone-8 [extracellular space] <-> Ubiquinone-8 [periplasm]. Ubiquinone-8 diffusion extracellular to periplasm, no gene assigned.
- Lactam N-Glucuronide Of R406 [extracellular space] <-> Lactam N-Glucuronide Of R406 [periplasm]. Lactam N-Glucuronide Of R406 diffusion extracellular to periplasm, no gene assigned.
- H+ [periplasm] + Lactam N-Glucuronide Of R406 [periplasm] -> H+ [cytosol] + Lactam N-Glucuronide Of R406 [cytosol]. Glucuronate transport in via proton symport Lactam N-Glucuronide Of R406, periplasmatic, no gene assigned.
- R406 [cytosol] -> R406 [periplasm]. beta-glucuronidase reaction product export R406, periplasmatic, no gene assigned.
- R406 [extracellular space] <-> R406 [periplasm]. R406 diffusion extracellular to periplasm, no gene assigned.
- Glucuronide R529 [extracellular space] <-> Glucuronide R529 [periplasm]. Glucuronide R529 diffusion extracellular to periplasm, no gene assigned.
- H+ [periplasm] + Glucuronide R529 [periplasm] -> H+ [cytosol] + Glucuronide R529 [cytosol]. Glucuronate transport in via proton symport Glucuronide R529, periplasmatic, no gene assigned.
- R529 [cytosol] -> R529 [periplasm]. beta-glucuronidase reaction product export R529, periplasmatic, no gene assigned.
- R529 [extracellular space] <-> R529 [periplasm]. R529 diffusion extracellular to periplasm, no gene assigned.
- R788 (Fostamatinib) [extracellular space] <-> R788 (Fostamatinib) [periplasm]. R788 (Fostamatinib) diffusion extracellular to periplasm, no gene assigned.
- regorafenib-N-ß-glucuronide [extracellular space] <-> regorafenib-N-ß-glucuronide [periplasm]. regorafenib-N-?î?Ö-glucuronide diffusion extracellular to periplasm, no gene assigned.
- H+ [periplasm] + regorafenib-N-ß-glucuronide [periplasm] -> H+ [cytosol] + regorafenib-N-ß-glucuronide [cytosol]. Glucuronate transport in via proton symport regorafenib-glucuronide, periplasmatic, no gene assigned.
- Regorafenib [cytosol] -> Regorafenib [periplasm]. beta-glucuronidase reaction product export regorafenib, periplasmatic, no gene assigned.
- Regorafenib [extracellular space] <-> Regorafenib [periplasm]. Regorafenib diffusion extracellular to periplasm, no gene assigned.
- Repaglinide Acyl-Beta-D-Glucuronide [extracellular space] <-> Repaglinide Acyl-Beta-D-Glucuronide [periplasm]. Repaglinide Acyl-Beta-D-Glucuronide diffusion extracellular to periplasm, no gene assigned.
- H+ [periplasm] + Repaglinide Acyl-Beta-D-Glucuronide [periplasm] -> H+ [cytosol] + Repaglinide Acyl-Beta-D-Glucuronide [cytosol]. Glucuronate transport in via proton symport Repaglinide Acyl-Beta-D-Glucuronide, periplasmatic, no gene assigned.
- Repaglinide [cytosol] -> Repaglinide [periplasm]. beta-glucuronidase reaction product export Repaglinide, periplasmatic, no gene assigned.
- Repaglinide [extracellular space] <-> Repaglinide [periplasm]. Repaglinide diffusion extracellular to periplasm, no gene assigned.
- Riboflavin [extracellular space] <-> Riboflavin [periplasm]. Riboflavin diffusion extracellular to periplasm, no gene assigned.
- H+ [periplasm] + Riboflavin [periplasm] <-> H+ [cytosol] + Riboflavin [cytosol]. riboflavin transport in via proton symport reversible, periplasmatic, no gene assigned.
- D-ribose [extracellular space] <-> D-ribose [periplasm]. D-ribose diffusion extracellular to periplasm, no gene assigned.
- ATP [cytosol] + H2O [cytosol] + D-ribose [periplasm] -> ADP [cytosol] + H+ [cytosol] + phosphate [cytosol] + D-ribose [cytosol]. D-ribose transport via ABC system, periplasmatic (EC 3.6.3.17), no gene assigned.
- ATP [cytosol] + H2O [cytosol] + D-ribose [cytosol] -> ADP [cytosol] + H+ [cytosol] + phosphate [cytosol] + D-ribose [periplasm]. D-ribose transport out via ABC system, periplasmatic, no gene assigned.
- L-Rhamnose [extracellular space] <-> L-Rhamnose [periplasm]. L-Rhamnose diffusion extracellular to periplasm, no gene assigned.
- H+ [periplasm] + L-Rhamnose [periplasm] <-> H+ [cytosol] + L-Rhamnose [cytosol]. L-rhamnose transport via proton symport, periplasmatic, no gene assigned.
- SKF 104557 Carbamyl Glucuronide [extracellular space] <-> SKF 104557 Carbamyl Glucuronide [periplasm]. SKF 104557 Carbamyl Glucuronide diffusion extracellular to periplasm, no gene assigned.
- H+ [periplasm] + SKF 104557 Carbamyl Glucuronide [periplasm] -> H+ [cytosol] + SKF 104557 Carbamyl Glucuronide [cytosol]. Glucuronate transport in via proton symport SKF 104557 Carbamyl Glucuronide, periplasmatic, no gene assigned.
- SKF 104557 (N-Despropyl Ropinirole) [cytosol] -> SKF 104557 (N-Despropyl Ropinirole) [periplasm]. beta-glucuronidase reaction product export SKF 104557  (N-Despropyl Ropinirole), periplasmatic, no gene assigned.
- SKF 104557 (N-Despropyl Ropinirole) [extracellular space] <-> SKF 104557 (N-Despropyl Ropinirole) [periplasm]. SKF 104557  (N-Despropyl Ropinirole) diffusion extracellular to periplasm, no gene assigned.
- SKF 96990 Glucuronide [extracellular space] <-> SKF 96990 Glucuronide [periplasm]. SKF 96990 Glucuronide diffusion extracellular to periplasm, no gene assigned.
- H+ [periplasm] + SKF 96990 Glucuronide [periplasm] -> H+ [cytosol] + SKF 96990 Glucuronide [cytosol]. Glucuronate transport in via proton symport SKF 96990 Glucuronide, periplasmatic, no gene assigned.
- SKF 96990 [cytosol] -> SKF 96990 [periplasm]. beta-glucuronidase reaction product export SKF 96990, periplasmatic, no gene assigned.
- SKF 96990 [extracellular space] <-> SKF 96990 [periplasm]. SKF 96990 diffusion extracellular to periplasm, no gene assigned.
- SKF 89124 Glucuronide [extracellular space] <-> SKF 89124 Glucuronide [periplasm]. SKF 89124 Glucuronide diffusion extracellular to periplasm, no gene assigned.
- H+ [periplasm] + SKF 89124 Glucuronide [periplasm] -> H+ [cytosol] + SKF 89124 Glucuronide [cytosol]. Glucuronate transport in via proton symport SKF 89124 Glucuronide, periplasmatic, no gene assigned.
- Hydroxy Ropinirole [cytosol] -> Hydroxy Ropinirole [periplasm]. beta-glucuronidase reaction product export Hydroxy Ropinirole, periplasmatic, no gene assigned.
- Hydroxy Ropinirole [extracellular space] <-> Hydroxy Ropinirole [periplasm]. Hydroxy Ropinirole diffusion extracellular to periplasm, no gene assigned.
- rosuvastatin-glucuronide [extracellular space] <-> rosuvastatin-glucuronide [periplasm]. rosuvastatin-glucuronide diffusion extracellular to periplasm, no gene assigned.
- H+ [periplasm] + rosuvastatin-glucuronide [periplasm] -> H+ [cytosol] + rosuvastatin-glucuronide [cytosol]. Glucuronate transport in via proton symport rosuvastatin-glucuronide, periplasmatic, no gene assigned.
- rosuvastatin [cytosol] -> rosuvastatin [periplasm]. beta-glucuronidase reaction product export rosuvastatin, periplasmatic, no gene assigned.
- rosuvastatin [extracellular space] <-> rosuvastatin [periplasm]. rosuvastatin diffusion extracellular to periplasm, no gene assigned.
- R-6-Hydroxywarfarin Glucuronate [extracellular space] <-> R-6-Hydroxywarfarin Glucuronate [periplasm]. R-6-Hydroxywarfarin Glucuronate diffusion extracellular to periplasm, no gene assigned.
- R-6-Hydroxywarfarin Glucuronate [periplasm] + H+ [periplasm] -> R-6-Hydroxywarfarin Glucuronate [cytosol] + H+ [cytosol]. Glucuronate transport in via proton symport R-6-Hydroxywarfarin Glucuronate, periplasmatic, no gene assigned.
- R-6-Hydroxywarfarin [cytosol] -> R-6-Hydroxywarfarin [periplasm]. beta-glucuronidase reaction product export R-6-Hydroxywarfarin, periplasmatic, no gene assigned.
- R-6-Hydroxywarfarin [extracellular space] <-> R-6-Hydroxywarfarin [periplasm]. R-6-Hydroxywarfarin diffusion extracellular to periplasm, no gene assigned.
- R-7-Hydroxy Warfarin Glucuronate [extracellular space] <-> R-7-Hydroxy Warfarin Glucuronate [periplasm]. R-7-Hydroxy Warfarin Glucuronate diffusion extracellular to periplasm, no gene assigned.
- R-7-Hydroxy Warfarin Glucuronate [periplasm] + H+ [periplasm] -> R-7-Hydroxy Warfarin Glucuronate [cytosol] + H+ [cytosol]. Glucuronate transport in via proton symport R-7-Hydroxy Warfarin Glucuronate, periplasmatic, no gene assigned.
- R-7-Hydroxywarfarin [cytosol] -> R-7-Hydroxywarfarin [periplasm]. beta-glucuronidase reaction product export R-7-Hydroxywarfarin, periplasmatic, no gene assigned.
- R-7-Hydroxywarfarin [extracellular space] <-> R-7-Hydroxywarfarin [periplasm]. R-7-Hydroxywarfarin diffusion extracellular to periplasm, no gene assigned.
- R-8-Hydroxywarfarin Glucuronate [extracellular space] <-> R-8-Hydroxywarfarin Glucuronate [periplasm]. R-8-Hydroxywarfarin Glucuronate diffusion extracellular to periplasm, no gene assigned.
- R-8-Hydroxywarfarin Glucuronate [periplasm] + H+ [periplasm] -> R-8-Hydroxywarfarin Glucuronate [cytosol] + H+ [cytosol]. Glucuronate transport in via proton symport R-8-Hydroxywarfarin Glucuronate, periplasmatic, no gene assigned.
- R-8-Hydroxywarfarin [cytosol] -> R-8-Hydroxywarfarin [periplasm]. beta-glucuronidase reaction product export R-8-Hydroxywarfarin, periplasmatic, no gene assigned.
- R-8-Hydroxywarfarin [extracellular space] <-> R-8-Hydroxywarfarin [periplasm]. R-8-Hydroxywarfarin diffusion extracellular to periplasm, no gene assigned.
- Salicin [extracellular space] <-> Salicin [periplasm]. Salicin diffusion extracellular to periplasm, no gene assigned.
- Phosphoenolpyruvate [cytosol] + Salicin [periplasm] -> Pyruvate [cytosol] + Salicin 6-phosphate [cytosol]. salicin transport via PEP:Pyr PTS, periplasmatic, no gene assigned.
- D-glucitol [extracellular space] <-> D-glucitol [periplasm]. D-glucitol diffusion extracellular to periplasm, no gene assigned.
- Phosphoenolpyruvate [cytosol] + D-glucitol [periplasm] -> Pyruvate [cytosol] + D-Sorbitol 6-phosphate [cytosol]. D sorbitol transport via PEPPyr PTS, periplasmatic, no gene assigned.
- Sb-611855 (Intermediate Of M3) [cytosol] -> Sb-611855 (Intermediate Of M3) [periplasm]. beta-glucuronidase reaction product export Sb-611855 (Intermediate Of M3), periplasmatic, no gene assigned.
- Sb-611855 (Intermediate Of M3) [extracellular space] <-> Sb-611855 (Intermediate Of M3) [periplasm]. Sb-611855 (Intermediate Of M3) diffusion extracellular to periplasm, no gene assigned.
- Sb_Y (Intermediate Of M4) [cytosol] -> Sb_Y (Intermediate Of M4) [periplasm]. beta-glucuronidase reaction product export Sb_Y (Intermediate Of M4), periplasmatic, no gene assigned.
- Sb_Y (Intermediate Of M4) [extracellular space] <-> Sb_Y (Intermediate Of M4) [periplasm]. Sb_Y (Intermediate Of M4) diffusion extracellular to periplasm, no gene assigned.